AGORA2 Actinobacillus pleuropneumoniae serovar 10 str D13039: CoA synthesis
Organism: Actinobacillus pleuropneumoniae serovar 10 str D13039
11 reactions and 9 genes.

1. 2 dehydropantoate formaldehyde lyase 3 methyl 2 oxobutanoate forming
   2-Dehydropantoate ⇌ 3-methyl-2-oxobutanoate + formaldehyde  (cytosol)
   Genes: APPSER10_RS04880

2. 2 dehydropantoate 2 reductase, EC 1.1.1.169
   2-Dehydropantoate + H+ + NADPH ⇌ NADP+ + (R)-Pantoate  (cytosol)
   Genes: WP_005613421.1 or APPSER10_RS09660

3. Pantothenate Kinase, EC 2.7.1.33
   ATP + (R)-Pantothenate → D-4-Phosphopantothenate + ADP + H+  (cytosol)
   Genes: 754259.3.1579_7.peg

4. Phosphopantothenate-Cysteine Ligase, EC 6.3.2.-, 6.3.2.5
   D-4-Phosphopantothenate + ATP + L-cysteine → N-((R)-4-Phosphopantothenoyl)-L-cysteine + AMP + H+ + Diphosphate  (cytosol)
   Genes: APPSER10_RS10205

5. Phosphopantothenoylcysteine Decarboxylase, EC 4.1.1.36
   N-((R)-4-Phosphopantothenoyl)-L-cysteine + H+ → CO2 + Pantetheine 4-phosphate  (cytosol)
   Genes: 754259.3.2067.peg

6. Phosphopantetheine Adenylyltransferase (Ec 2.7.7.3)
   ATP + H+ + Pantetheine 4-phosphate → Dephospho-CoA + Diphosphate  (cytosol)
   Genes: 754259.3.1191_15.peg

7. Dephospho Coenzyme A Kinase, EC 2.7.1.24
   ATP + Dephospho-CoA → ADP + CoA + H+  (cytosol)
   Genes: 754259.3.938_12.peg

8. ATP:Pantothenate 4-Phosphotransferase, EC 2.7.1.33
   ATP + pantetheine ⇌ ADP + H+ + Pantetheine 4-phosphate  (cytosol)
   Genes: 754259.3.1579_7.peg

9. (R)-4-Phosphopantothenate:L-Cysteine Ligase Ec:6.3.2.5
   D-4-Phosphopantothenate + CTP + L-cysteine → N-((R)-4-Phosphopantothenoyl)-L-cysteine + CMP + H+ + Diphosphate  (cytosol)
   Genes: 754259.3.2067.peg

10. acyl-carrier protein synthase, EC 2.7.8.7
   apoprotein + CoA → acyl carrier protein + H+ + adenosine 3,5-bismonophosphate(4-)  (cytosol)

11. [acyl-carrier-protein] phosphodiesterase, EC 3.1.4.14
   acyl carrier protein + H2O → apoprotein + H+ + Pantetheine 4-phosphate  (cytosol)
   Genes: APPSER10_RS06120

Genes: APPSER10_RS04880, APPSER10_RS06120, 754259.3.938_12.peg, WP_005613421.1, APPSER10_RS09660, 754259.3.1579_7.peg, 754259.3.2067.peg, APPSER10_RS10205, 754259.3.1191_15.peg